C_symbiosum (DriesClose/Validation-PaRMMoSaHN): L-phenylalanine biosynthesis I
Organism: an organism or community that the file does not name
6 reactions and 5 genes.

1. L-Tryptophan:2-oxoglutarate aminotransferase (rxn00483_c0), EC 2.6.1.1, 2.6.1.57, 2.6.1.27
   2-Oxoglutarate + L-Tryptophan ⇌ L-Glutamate + Indolepyruvate  (cytosol)
   Genes: NOEMGP_12130 or NOEMGP_17970 or NOEMGP_22015
   KEGG R00684; MetaNetX MNXR104947

2. L-Phenylalanine:2-oxoglutarate aminotransferase (rxn00493_c0), EC 2.6.1.1, 2.6.1.57, 2.6.1.27
   2-Oxoglutarate + L-Phenylalanine ⇌ L-Glutamate + Phenylpyruvate  (cytosol)
   Genes: NOEMGP_12130 or NOEMGP_17970 or NOEMGP_18415 or NOEMGP_22015
   MetaNetX MNXR102631

3. 5-Hydroxy-L-tryptophan:2-oxoglutarate aminotransferase (rxn01947_c0), EC 2.6.1.1, 2.6.1.57, 2.6.1.27
   2-Oxoglutarate + 5-Hydroxy-L-tryptophan ⇌ L-Glutamate + 5-Hydroxyindolepyruvate  (cytosol)
   Genes: NOEMGP_12130 or NOEMGP_17970 or NOEMGP_22015
   MetaNetX MNXR107675

4. L-arogenate hydro-lyase (decarboxylating; L-phenylalanine-forming) (rxn00490_c0), EC 4.2.1.51
   H+ + Pretyrosine → H2O + CO2 + L-Phenylalanine  (cytosol)
   Genes: NOEMGP_08750
   KEGG R00691; MetaNetX MNXR95958

5. Chorismate pyruvatemutase (rxn01256_c0), EC 5.4.99.5
   Chorismate → Prephenate  (cytosol)
   Genes: NOEMGP_08750
   KEGG R01715; MetaNetX MNXR96708

6. prephenate hydro-lyase (decarboxylating; phenylpyruvate-forming) (rxn01000_c0), EC 4.2.1.51
   H+ + Prephenate → H2O + CO2 + Phenylpyruvate  (cytosol)
   Genes: NOEMGP_08750
   MetaNetX MNXR103123